Pathway: Microbial metabolism in diverse environments - Candidatus Hoaglandella endobia
KEGG pathway hed01120
Organism: Candidatus Hoaglandella endobia (Prokaryotes > Bacteria > Enterobacteria > Hoaglandella)
Derived from the reference map by orthology, which does not show that the pathway is active here.
Class: Pathway map

[Pentose phosphate pathway, non-oxidative phase, fructose-6P => ribose-5P (module M00007, complete in this genome)]
1) D-Fructose 6-phosphate + D-Glyceraldehyde 3-phosphate <=> D-Erythrose 4-phosphate + D-Xylulose 5-phosphate (R01067, EC 2.2.1.1). Catalysed by transketolase: tktA (TPER_HE00059).
2) D-Erythrose 4-phosphate + D-Fructose 6-phosphate <=> Sedoheptulose 7-phosphate + D-Glyceraldehyde 3-phosphate. Sedoheptulose 7-phosphate + D-Glyceraldehyde 3-phosphate <=> D-Erythrose 4-phosphate + D-Fructose 6-phosphate (R08575, EC 2.2.1.2). Catalysed by transaldolase: talB (TPER_HE00060).
3) Sedoheptulose 7-phosphate + D-Glyceraldehyde 3-phosphate <=> D-Ribose 5-phosphate + D-Xylulose 5-phosphate (R01641, EC 2.2.1.1). Catalysed by transketolase: tktA.
4) D-Xylulose 5-phosphate <=> D-Ribulose 5-phosphate. D-Ribulose 5-phosphate <=> D-Xylulose 5-phosphate (R01529, EC 5.1.3.1). Catalysed by ribulose-phosphate 3-epimerase: rpe (TPER_HE00447).
5) D-Ribulose 5-phosphate <=> D-Ribose 5-phosphate. D-Ribose 5-phosphate <=> D-Ribulose 5-phosphate (R01056, EC 5.3.1.6). Catalysed by ribose 5-phosphate isomerase A: rpiA (TPER_HE00426).

[Phosphate acetyltransferase-acetate kinase pathway, acetyl-CoA => acetate (module M00579, complete in this genome)]
1) Acetyl-CoA <=> Acetyl phosphate. Acetyl-CoA + Orthophosphate <=> CoA + Acetyl phosphate (R00230, EC 2.3.1.8). Catalysed by phosphate acetyltransferase: pta (TPER_HE00269).
2) Acetyl phosphate <=> Acetate. ATP + Acetate <=> ADP + Acetyl phosphate (R00315, EC 2.7.2.1). Catalysed by acetate kinase: ackA (TPER_HE00270).

[Reductive pentose phosphate cycle (Calvin cycle) (module M00165, partly present)]
1) CO2 + D-Ribulose 1,5-bisphosphate <=> 3-Phospho-D-glycerate. Reaction R00024. No gene is listed for this step.
2) 3-Phospho-D-glycerate <=> 3-Phospho-D-glyceroyl phosphate. ATP + 3-Phospho-D-glycerate <=> ADP + 3-Phospho-D-glyceroyl phosphate (R01512, EC 2.7.2.3). Catalysed by phosphoglycerate kinase: pgk (TPER_HE00428).
3) 3-Phospho-D-glyceroyl phosphate <=> D-Glyceraldehyde 3-phosphate. D-Glyceraldehyde 3-phosphate + Orthophosphate + NAD+ <=> 3-Phospho-D-glyceroyl phosphate + NADH + H+ (R01061, EC 1.2.1.12). Catalysed by glyceraldehyde 3-phosphate dehydrogenase (phosphorylating): gapA (TPER_HE00049).
4) D-Glyceraldehyde 3-phosphate <=> Glycerone phosphate (R01015, EC 5.3.1.1). Catalysed by triosephosphate isomerase (TIM): tpiA (TPER_HE00507).
5) D-Glyceraldehyde 3-phosphate + Glycerone phosphate <=> D-Fructose 1,6-bisphosphate. D-Fructose 1,6-bisphosphate <=> Glycerone phosphate + D-Glyceraldehyde 3-phosphate (R01068, EC 4.1.2.13). Catalysed by fructose-bisphosphate aldolase, class II: fbaA (TPER_HE00427).
6) D-Fructose 1,6-bisphosphate <=> D-Fructose 6-phosphate. Reaction R00762. No gene is listed for this step.
7) D-Fructose 6-phosphate + D-Glyceraldehyde 3-phosphate <=> D-Erythrose 4-phosphate + D-Xylulose 5-phosphate. Reaction R01067 (tktA), as in step 1 of module M00007.
8) D-Erythrose 4-phosphate + Glycerone phosphate <=> Sedoheptulose 1,7-bisphosphate. Sedoheptulose 1,7-bisphosphate <=> Glycerone phosphate + D-Erythrose 4-phosphate (R01829, EC 4.1.2.13). Catalysed by fructose-bisphosphate aldolase, class II: fbaA.
9) From the product of step 7: D-Erythrose 4-phosphate + D-Fructose 6-phosphate <=> Sedoheptulose 7-phosphate + D-Glyceraldehyde 3-phosphate. Reaction R08575 (talB), as in step 2 of module M00007.
10) From the product of step 8: Sedoheptulose 1,7-bisphosphate <=> Sedoheptulose 7-phosphate. Reaction R01845. No gene is listed for this step.
11) Sedoheptulose 7-phosphate + D-Glyceraldehyde 3-phosphate <=> D-Ribose 5-phosphate + D-Xylulose 5-phosphate. Reaction R01641 (tktA), as in step 3 of module M00007.
12) D-Ribose 5-phosphate <=> D-Ribulose 5-phosphate. Reaction R01056 (rpiA), as in step 5 of module M00007.
13) From the product of step 11: D-Xylulose 5-phosphate <=> D-Ribulose 5-phosphate. Reaction R01529 (rpe), as in step 4 of module M00007.
14) D-Ribulose 5-phosphate <=> D-Ribulose 1,5-bisphosphate. Reaction R01523. No gene is listed for this step.

[Pentose phosphate pathway (Pentose phosphate cycle) (module M00004, partly present)]
1) beta-D-Glucose 6-phosphate <=> D-Glucono-1,5-lactone 6-phosphate. Reaction R02736 or R10907. No gene is listed for this step.
2) D-Glucono-1,5-lactone 6-phosphate <=> 6-Phospho-D-gluconate. Reaction R02035. No gene is listed for this step.
3) 6-Phospho-D-gluconate <=> D-Ribulose 5-phosphate. Reaction R01528 or R10221. No gene is listed for this step.
4) D-Ribulose 5-phosphate <=> D-Xylulose 5-phosphate. Reaction R01529 (rpe), as in step 4 of module M00007.
5) From the product of step 3: D-Ribulose 5-phosphate <=> D-Ribose 5-phosphate. Reaction R01056 (rpiA), as in step 5 of module M00007.
6) D-Ribose 5-phosphate + D-Xylulose 5-phosphate <=> Sedoheptulose 7-phosphate + D-Glyceraldehyde 3-phosphate. Reaction R01641 (tktA), as in step 3 of module M00007.
7) Sedoheptulose 7-phosphate + D-Glyceraldehyde 3-phosphate <=> D-Erythrose 4-phosphate + D-Fructose 6-phosphate. Reaction R08575 (talB), as in step 2 of module M00007.
8) D-Erythrose 4-phosphate + D-Xylulose 5-phosphate <=> D-Fructose 6-phosphate + D-Glyceraldehyde 3-phosphate. Reaction R01067 (tktA), as in step 1 of module M00007.
9) D-Fructose 6-phosphate <=> alpha-D-Glucose 6-phosphate. alpha-D-Glucose 6-phosphate <=> D-Fructose 6-phosphate (R13199, EC 5.3.1.9). Catalysed by glucose-6-phosphate isomerase: pgi (TPER_HE00559).
10) alpha-D-Glucose 6-phosphate <=> beta-D-Glucose 6-phosphate (R02739, EC 5.3.1.9). Catalysed by glucose-6-phosphate isomerase: pgi.

[Further reactions]
Acetyl-CoA <=> Malonyl-CoA. ATP + Acetyl-CoA + HCO3- <=> ADP + Orthophosphate + Malonyl-CoA (R00742, EC 6.4.1.2). Catalysed by acetyl-CoA carboxylase, biotin carboxylase subunit: accC (TPER_HE00546); acetyl-CoA carboxylase carboxyl transferase subunit alpha: accA (TPER_HE00336); acetyl-CoA carboxylase carboxyl transferase subunit beta: accD (TPER_HE00267); acetyl-CoA carboxylase biotin carboxyl carrier protein: accB (TPER_HE00545).
Succinate <=> Succinyl-CoA. ATP + Succinate + CoA <=> ADP + Orthophosphate + Succinyl-CoA (R00405, EC 6.2.1.5). Catalysed by succinyl-CoA synthetase alpha subunit: sucD (TPER_HE00254); succinyl-CoA synthetase beta subunit: sucC (TPER_HE00255).
2-Oxoglutarate <=> Isocitrate. Isocitrate + NADP+ <=> 2-Oxoglutarate + CO2 + NADPH + H+ (R00267, EC 1.1.1.42). Catalysed by isocitrate dehydrogenase: icd (TPER_HE00433).
Isocitrate <=> cis-Aconitate. Isocitrate <=> cis-Aconitate + H2O (R01900, EC 4.2.1.3). Catalysed by aconitate hydratase 2 / 2-methylisocitrate dehydratase: acnB (TPER_HE00361).
cis-Aconitate <=> Citrate. Citrate <=> cis-Aconitate + H2O (R01325, EC 4.2.1.3). Catalysed by aconitate hydratase 2 / 2-methylisocitrate dehydratase: acnB.
Oxaloacetate + Acetyl-CoA <=> Citrate. Citrate + CoA <=> Acetyl-CoA + H2O + Oxaloacetate (R00351, EC 2.3.3.1). Catalysed by citrate synthase: gltA (TPER_HE00256).
Isocitrate <=> Oxalosuccinate. Isocitrate + NADP+ <=> Oxalosuccinate + NADPH + H+ (R01899, EC 1.1.1.42). Catalysed by isocitrate dehydrogenase: icd.
Oxalosuccinate <=> 2-Oxoglutarate. Oxalosuccinate <=> 2-Oxoglutarate + CO2 (R00268, EC 1.1.1.42). Catalysed by isocitrate dehydrogenase: icd.
Glycine <=> L-Serine. 5,10-Methylenetetrahydrofolate + Glycine + H2O <=> Tetrahydrofolate + L-Serine (R00945, EC 2.1.2.1). Catalysed by glycine hydroxymethyltransferase: glyA (TPER_HE00055).
2-Phospho-D-glycerate <=> Phosphoenolpyruvate. 2-Phospho-D-glycerate <=> Phosphoenolpyruvate + H2O (R00658, EC 4.2.1.11). Catalysed by enolase 1/2/3: eno (TPER_HE00115).
10-Formyltetrahydrofolate <=> 5,10-Methenyltetrahydrofolate. 5,10-Methenyltetrahydrofolate + H2O <=> 10-Formyltetrahydrofolate + H+ (R01655, EC 3.5.4.9). Catalysed by methylenetetrahydrofolate dehydrogenase (NADP+) / methenyltetrahydrofolate cyclohydrolase: folD (TPER_HE00430).
5,10-Methenyltetrahydrofolate <=> 5,10-Methylenetetrahydrofolate. 5,10-Methylenetetrahydrofolate + NADP+ <=> 5,10-Methenyltetrahydrofolate + NADPH (R01220, EC 1.5.1.5). Catalysed by methylenetetrahydrofolate dehydrogenase (NADP+) / methenyltetrahydrofolate cyclohydrolase: folD.
4-Phospho-L-aspartate <=> L-Aspartate 4-semialdehyde. L-Aspartate 4-semialdehyde + Orthophosphate + NADP+ <=> 4-Phospho-L-aspartate + NADPH + H+ (R02291, EC 1.2.1.11). Catalysed by aspartate-semialdehyde dehydrogenase: asd (TPER_HE00183).
D-Fructose 6-phosphate <=> D-Fructose 1,6-bisphosphate. ATP + D-Fructose 6-phosphate <=> ADP + D-Fructose 1,6-bisphosphate (R00756, EC 2.7.1.11). Catalysed by 6-phosphofructokinase 1: pfkA (TPER_HE00506).
(Z)-But-2-ene-1,2,3-tricarboxylate <=> (2S,3R)-3-Hydroxybutane-1,2,3-tricarboxylate. (2S,3R)-3-Hydroxybutane-1,2,3-tricarboxylate <=> (Z)-But-2-ene-1,2,3-tricarboxylate + H2O (R04425, EC 4.2.1.99). Catalysed by aconitate hydratase 2 / 2-methylisocitrate dehydratase: acnB.
Pyruvate <=> Phosphoenolpyruvate. ATP + Pyruvate <=> ADP + Phosphoenolpyruvate (R00200, EC 2.7.1.40). Catalysed by pyruvate kinase: pykF (TPER_HE00237).
Pyruvate <=> Acetyl-CoA. Pyruvate + CoA + NAD+ <=> Acetyl-CoA + CO2 + NADH + H+ (R00209, EC 1.2.1.104). Catalysed by pyruvate dehydrogenase E1 component: aceE (TPER_HE00364); dihydrolipoyl dehydrogenase: lpdA (TPER_HE00362); pyruvate dehydrogenase E2 component (dihydrolipoyllysine-residue acetyltransferase): aceF (TPER_HE00363).
2-Oxoglutarate <=> Succinyl-CoA. 2-Oxoglutarate + CoA + NAD+ <=> Succinyl-CoA + CO2 + NADH + H+ (R08549, EC 1.2.1.105). Catalysed by dihydrolipoyl dehydrogenase: lpdA.
L-Glutamate <=> L-Glutamyl-tRNA(Glu). tRNA(Glu) + L-Glutamate + ATP <=> L-Glutamyl-tRNA(Glu) + Diphosphate + AMP (R05578, EC 6.1.1.17). Catalysed by glutamyl-tRNA synthetase: gltX (TPER_HE00189).
D-Ribose 5-phosphate <=> 5-Phospho-alpha-D-ribose 1-diphosphate. ATP + D-Ribose 5-phosphate <=> AMP + 5-Phospho-alpha-D-ribose 1-diphosphate (R01049, EC 2.7.6.1). Catalysed by ribose-phosphate pyrophosphokinase: prs (TPER_HE00316).
L-Serine <=> 5,10-Methylenetetrahydromethanopterin. L-Serine + 5,6,7,8-Tetrahydromethanopterin <=> 5,10-Methylenetetrahydromethanopterin + Glycine + H2O (R09099, EC 2.1.2.1). Catalysed by glycine hydroxymethyltransferase: glyA.
2-Phospho-D-glycerate <=> 3-Phospho-D-glycerate (R01518, EC 5.4.2.11). Catalysed by 2,3-bisphosphoglycerate-dependent phosphoglycerate mutase: gpmA (TPER_HE00028); 2,3-bisphosphoglycerate-dependent phosphoglycerate mutase: pspA (TPER_HE00418).
alpha-D-Glucose 6-phosphate <=> beta-D-Fructose 6-phosphate (R02740, EC 5.3.1.9). Catalysed by glucose-6-phosphate isomerase: pgi.
D-Glucose 1-phosphate <=> UDP-glucose. UTP + D-Glucose 1-phosphate <=> Diphosphate + UDP-glucose (R00289, EC 2.7.7.9). Catalysed by UTP--glucose-1-phosphate uridylyltransferase: galU (TPER_HE00046).
D-Fructose 1-phosphate <=> Glycerone phosphate. D-Fructose 1-phosphate <=> Glycerone phosphate + D-Glyceraldehyde (R02568, EC 4.1.2.13). Catalysed by fructose-bisphosphate aldolase, class II: fbaA.
D-Glucose 1-phosphate <=> alpha-D-Glucose 6-phosphate (R00959, EC 5.4.2.2). Catalysed by phosphoglucomutase: pgm (TPER_HE00547).
L-Homoserine <=> O-Phospho-L-homoserine. ATP + L-Homoserine <=> ADP + O-Phospho-L-homoserine (R01771, EC 2.7.1.39). Catalysed by homoserine kinase: thrB (TPER_HE00417).
O-Phospho-L-homoserine <=> L-Threonine. O-Phospho-L-homoserine + H2O <=> L-Threonine + Orthophosphate (R01466, EC 4.2.3.1). Catalysed by threonine synthase: thrC (TPER_HE00416).
2,3,4,5-Tetrahydrodipicolinate <=> (2S,4S)-4-Hydroxy-2,3,4,5-tetrahydrodipicolinate. 2,3,4,5-Tetrahydrodipicolinate + NAD+ + H2O <=> (2S,4S)-4-Hydroxy-2,3,4,5-tetrahydrodipicolinate + NADH + H+ (R04198, EC 1.17.1.8). Catalysed by 4-hydroxy-tetrahydrodipicolinate reductase: dapB (TPER_HE00410).
2,3,4,5-Tetrahydrodipicolinate <=> (2S,4S)-4-Hydroxy-2,3,4,5-tetrahydrodipicolinate. 2,3,4,5-Tetrahydrodipicolinate + NADP+ + H2O <=> (2S,4S)-4-Hydroxy-2,3,4,5-tetrahydrodipicolinate + NADPH + H+ (R04199, EC 1.17.1.8). Catalysed by 4-hydroxy-tetrahydrodipicolinate reductase: dapB.

[Modules complete in this genome]
Pentose phosphate pathway, non-oxidative phase, fructose-6P => ribose-5P (M00007)
Phosphate acetyltransferase-acetate kinase pathway, acetyl-CoA => acetate (M00579)
